Pathway: Metabolic pathways - Acinetobacter sp. ASP199 (part 1 of 2)
KEGG pathway acaq01100
Organism: Acinetobacter sp. ASP199 (Prokaryotes > Bacteria > other Gammaproteobacteria > Acinetobacter)
Genes are placed on KEGG's reference pathway by orthology. The organism may not use every step.
Only part of this genome's gene assignments is listed here.
Class: Pathway map

beta-Oxidation (module M00087, complete in this genome)
1) Palmitoyl-CoA <=> trans-Hexadec-2-enoyl-CoA. Palmitoyl-CoA + FAD <=> trans-Hexadec-2-enoyl-CoA + FADH2 (R01279, EC 1.3.99.-). Catalysed by acyl-CoA dehydrogenase: IHE35_04765.
2) trans-Hexadec-2-enoyl-CoA <=> (S)-3-Hydroxyhexadecanoyl-CoA. (S)-3-Hydroxyhexadecanoyl-CoA <=> trans-Hexadec-2-enoyl-CoA + H2O (R04738, EC 4.2.1.17). Catalysed by 3-hydroxyacyl-CoA dehydrogenase / enoyl-CoA hydratase / 3-hydroxybutyryl-CoA epimerase / enoyl-CoA isomerase: fadB (IHE35_01090).
3) (S)-3-Hydroxyhexadecanoyl-CoA <=> 3-Oxopalmitoyl-CoA. (S)-3-Hydroxyhexadecanoyl-CoA + NAD+ <=> 3-Oxopalmitoyl-CoA + NADH + H+ (R04737, EC 1.1.1.35). Catalysed by 3-hydroxyacyl-CoA dehydrogenase / enoyl-CoA hydratase / 3-hydroxybutyryl-CoA epimerase / enoyl-CoA isomerase: fadB.
4) 3-Oxopalmitoyl-CoA <=> Tetradecanoyl-CoA + Acetyl-CoA. Tetradecanoyl-CoA + Acetyl-CoA <=> CoA + 3-Oxopalmitoyl-CoA (R03991, EC 2.3.1.16). Catalysed by acetyl-CoA acyltransferase: fadA (IHE35_01085).
5) Tetradecanoyl-CoA <=> trans-Tetradec-2-enoyl-CoA. Tetradecanoyl-CoA + FAD <=> trans-Tetradec-2-enoyl-CoA + FADH2 (R03990, EC 1.3.99.-). Catalysed by acyl-CoA dehydrogenase: IHE35_04765.
6) trans-Tetradec-2-enoyl-CoA <=> (S)-3-Hydroxytetradecanoyl-CoA. (S)-3-Hydroxytetradecanoyl-CoA <=> trans-Tetradec-2-enoyl-CoA + H2O (R04740, EC 4.2.1.17). Catalysed by 3-hydroxyacyl-CoA dehydrogenase / enoyl-CoA hydratase / 3-hydroxybutyryl-CoA epimerase / enoyl-CoA isomerase: fadB.
7) (S)-3-Hydroxytetradecanoyl-CoA <=> 3-Oxotetradecanoyl-CoA. (S)-3-Hydroxytetradecanoyl-CoA + NAD+ <=> 3-Oxotetradecanoyl-CoA + NADH (R04739, EC 1.1.1.35). Catalysed by 3-hydroxyacyl-CoA dehydrogenase / enoyl-CoA hydratase / 3-hydroxybutyryl-CoA epimerase / enoyl-CoA isomerase: fadB.
8) 3-Oxotetradecanoyl-CoA <=> Lauroyl-CoA + Acetyl-CoA. Lauroyl-CoA + Acetyl-CoA <=> CoA + 3-Oxotetradecanoyl-CoA (R03858, EC 2.3.1.16). Catalysed by acetyl-CoA acyltransferase: fadA.
9) Lauroyl-CoA <=> 2-trans-Dodecenoyl-CoA. Lauroyl-CoA + FAD <=> 2-trans-Dodecenoyl-CoA + FADH2 (R03857, EC 1.3.99.-). Catalysed by acyl-CoA dehydrogenase: IHE35_04765.
10) 2-trans-Dodecenoyl-CoA <=> (S)-3-Hydroxydodecanoyl-CoA. (S)-3-Hydroxydodecanoyl-CoA <=> 2-trans-Dodecenoyl-CoA + H2O (R04170, EC 4.2.1.17). Catalysed by 3-hydroxyacyl-CoA dehydrogenase / enoyl-CoA hydratase / 3-hydroxybutyryl-CoA epimerase / enoyl-CoA isomerase: fadB.
11) (S)-3-Hydroxydodecanoyl-CoA <=> 3-Oxododecanoyl-CoA. (S)-3-Hydroxydodecanoyl-CoA + NAD+ <=> 3-Oxododecanoyl-CoA + NADH + H+ (R04741, EC 1.1.1.35). Catalysed by 3-hydroxyacyl-CoA dehydrogenase / enoyl-CoA hydratase / 3-hydroxybutyryl-CoA epimerase / enoyl-CoA isomerase: fadB.
12) 3-Oxododecanoyl-CoA <=> Decanoyl-CoA + Acetyl-CoA. Decanoyl-CoA + Acetyl-CoA <=> CoA + 3-Oxododecanoyl-CoA (R04742, EC 2.3.1.16). Catalysed by acetyl-CoA acyltransferase: fadA.
13) Decanoyl-CoA <=> trans-Dec-2-enoyl-CoA. Decanoyl-CoA + FAD <=> trans-Dec-2-enoyl-CoA + FADH2 (R04754, EC 1.3.99.-). Catalysed by acyl-CoA dehydrogenase: IHE35_04765.
14) trans-Dec-2-enoyl-CoA <=> (S)-Hydroxydecanoyl-CoA. (S)-Hydroxydecanoyl-CoA <=> trans-Dec-2-enoyl-CoA + H2O (R04744, EC 4.2.1.17). Catalysed by 3-hydroxyacyl-CoA dehydrogenase / enoyl-CoA hydratase / 3-hydroxybutyryl-CoA epimerase / enoyl-CoA isomerase: fadB.
15) (S)-Hydroxydecanoyl-CoA <=> 3-Oxodecanoyl-CoA. Reaction R04743.
16) 3-Oxodecanoyl-CoA <=> Octanoyl-CoA + Acetyl-CoA. Octanoyl-CoA + Acetyl-CoA <=> CoA + 3-Oxodecanoyl-CoA (R03778, EC 2.3.1.16). Catalysed by acetyl-CoA acyltransferase: fadA.
17) Octanoyl-CoA <=> trans-Oct-2-enoyl-CoA. Octanoyl-CoA + FAD <=> trans-Oct-2-enoyl-CoA + FADH2 (R03777, EC 1.3.99.-). Catalysed by acyl-CoA dehydrogenase: IHE35_04765.
18) trans-Oct-2-enoyl-CoA <=> (S)-3-Hydroxyoctanoyl-CoA. (S)-3-Hydroxyoctanoyl-CoA <=> trans-Oct-2-enoyl-CoA + H2O (R04746, EC 4.2.1.17). Catalysed by 3-hydroxyacyl-CoA dehydrogenase / enoyl-CoA hydratase / 3-hydroxybutyryl-CoA epimerase / enoyl-CoA isomerase: fadB.
19) (S)-3-Hydroxyoctanoyl-CoA <=> 3-Oxooctanoyl-CoA. (S)-3-Hydroxyoctanoyl-CoA + NAD+ <=> 3-Oxooctanoyl-CoA + NADH + H+ (R04745, EC 1.1.1.35). Catalysed by 3-hydroxyacyl-CoA dehydrogenase / enoyl-CoA hydratase / 3-hydroxybutyryl-CoA epimerase / enoyl-CoA isomerase: fadB.
20) 3-Oxooctanoyl-CoA <=> Hexanoyl-CoA + Acetyl-CoA. Hexanoyl-CoA + Acetyl-CoA <=> CoA + 3-Oxooctanoyl-CoA (R04747, EC 2.3.1.16). Catalysed by acetyl-CoA acyltransferase: fadA.
21) Hexanoyl-CoA <=> trans-Hex-2-enoyl-CoA. Hexanoyl-CoA + FAD <=> trans-Hex-2-enoyl-CoA + FADH2 (R04751, EC 1.3.99.-). Catalysed by acyl-CoA dehydrogenase: IHE35_04765.
22) trans-Hex-2-enoyl-CoA <=> (S)-Hydroxyhexanoyl-CoA. (S)-Hydroxyhexanoyl-CoA <=> trans-Hex-2-enoyl-CoA + H2O (R04749, EC 4.2.1.17). Catalysed by 3-hydroxyacyl-CoA dehydrogenase / enoyl-CoA hydratase / 3-hydroxybutyryl-CoA epimerase / enoyl-CoA isomerase: fadB.
23) (S)-Hydroxyhexanoyl-CoA <=> 3-Oxohexanoyl-CoA. (S)-Hydroxyhexanoyl-CoA + NAD+ <=> 3-Oxohexanoyl-CoA + NADH + H+ (R04748, EC 1.1.1.35). Catalysed by 3-hydroxyacyl-CoA dehydrogenase / enoyl-CoA hydratase / 3-hydroxybutyryl-CoA epimerase / enoyl-CoA isomerase: fadB.
24) 3-Oxohexanoyl-CoA <=> Butanoyl-CoA + Acetyl-CoA. Acetyl-CoA + Butanoyl-CoA <=> CoA + 3-Oxohexanoyl-CoA (R01177, EC 2.3.1.16). Catalysed by acetyl-CoA acyltransferase: fadA.
25) Butanoyl-CoA <=> Crotonoyl-CoA. Butanoyl-CoA + FAD <=> FADH2 + Crotonoyl-CoA (R01175, EC 1.3.99.-). Catalysed by acyl-CoA dehydrogenase: IHE35_04765.
26) Crotonoyl-CoA <=> (S)-3-Hydroxybutanoyl-CoA. (S)-3-Hydroxybutanoyl-CoA <=> Crotonoyl-CoA + H2O (R03026, EC 4.2.1.17). Catalysed by 3-hydroxyacyl-CoA dehydrogenase / enoyl-CoA hydratase / 3-hydroxybutyryl-CoA epimerase / enoyl-CoA isomerase: fadB.
27) (S)-3-Hydroxybutanoyl-CoA <=> Acetoacetyl-CoA. (S)-3-Hydroxybutanoyl-CoA + NAD+ <=> Acetoacetyl-CoA + NADH + H+ (R01975, EC 1.1.1.35). Catalysed by 3-hydroxyacyl-CoA dehydrogenase / enoyl-CoA hydratase / 3-hydroxybutyryl-CoA epimerase / enoyl-CoA isomerase: fadB.
28) Acetoacetyl-CoA <=> Acetyl-CoA. 2 Acetyl-CoA <=> CoA + Acetoacetyl-CoA (R00238, EC 2.3.1.16). Catalysed by acetyl-CoA acyltransferase: fadA.

De novo purine biosynthesis, PRPP + glutamine => IMP (module M00048, complete in this genome)
1) 5-Phospho-alpha-D-ribose 1-diphosphate + L-Glutamine <=> 5-Phosphoribosylamine. 5-Phosphoribosylamine + Diphosphate + L-Glutamate <=> L-Glutamine + 5-Phospho-alpha-D-ribose 1-diphosphate + H2O (R01072, EC 2.4.2.14). Catalysed by amidophosphoribosyltransferase: purF (IHE35_05330).
2) 5-Phosphoribosylamine <=> 5'-Phosphoribosylglycinamide. Reaction R04144.
3) 5'-Phosphoribosylglycinamide <=> 5'-Phosphoribosyl-N-formylglycinamide. Reaction R04325 or R06974.
4) 5'-Phosphoribosyl-N-formylglycinamide <=> 2-(Formamido)-N1-(5'-phosphoribosyl)acetamidine. ATP + 5'-Phosphoribosyl-N-formylglycinamide + L-Glutamine + H2O <=> ADP + Orthophosphate + 2-(Formamido)-N1-(5'-phosphoribosyl)acetamidine + L-Glutamate (R04463, EC 6.3.5.3). Catalysed by phosphoribosylformylglycinamidine synthase: purL (IHE35_09900).
5) 2-(Formamido)-N1-(5'-phosphoribosyl)acetamidine <=> Aminoimidazole ribotide. ATP + 2-(Formamido)-N1-(5'-phosphoribosyl)acetamidine <=> ADP + Orthophosphate + Aminoimidazole ribotide (R04208, EC 6.3.3.1). Catalysed by phosphoribosylformylglycinamidine cyclo-ligase: purM (IHE35_10005).
6) Aminoimidazole ribotide <=> 5-Carboxyamino-1-(5-phospho-D-ribosyl)imidazole. Reaction R07404.
7) 5-Carboxyamino-1-(5-phospho-D-ribosyl)imidazole <=> 1-(5-Phospho-D-ribosyl)-5-amino-4-imidazolecarboxylate. Reaction R07405.
8) 1-(5-Phospho-D-ribosyl)-5-amino-4-imidazolecarboxylate <=> 1-(5'-Phosphoribosyl)-5-amino-4-(N-succinocarboxamide)-imidazole. ATP + 1-(5-Phospho-D-ribosyl)-5-amino-4-imidazolecarboxylate + L-Aspartate <=> ADP + Orthophosphate + 1-(5'-Phosphoribosyl)-5-amino-4-(N-succinocarboxamide)-imidazole (R04591, EC 6.3.2.6). Catalysed by phosphoribosylaminoimidazole-succinocarboxamide synthase: purC (IHE35_00295).
9) 1-(5'-Phosphoribosyl)-5-amino-4-(N-succinocarboxamide)-imidazole <=> 1-(5'-Phosphoribosyl)-5-amino-4-imidazolecarboxamide. 1-(5'-Phosphoribosyl)-5-amino-4-(N-succinocarboxamide)-imidazole <=> Fumarate + 1-(5'-Phosphoribosyl)-5-amino-4-imidazolecarboxamide (R04559, EC 4.3.2.2). Catalysed by adenylosuccinate lyase: purB (IHE35_04960).
10) 1-(5'-Phosphoribosyl)-5-amino-4-imidazolecarboxamide <=> 1-(5'-Phosphoribosyl)-5-formamido-4-imidazolecarboxamide. 10-Formyltetrahydrofolate + 1-(5'-Phosphoribosyl)-5-amino-4-imidazolecarboxamide <=> Tetrahydrofolate + 1-(5'-Phosphoribosyl)-5-formamido-4-imidazolecarboxamide (R04560, EC 2.1.2.3). Catalysed by phosphoribosylaminoimidazolecarboxamide formyltransferase / IMP cyclohydrolase: purH (IHE35_05820).
11) 1-(5'-Phosphoribosyl)-5-formamido-4-imidazolecarboxamide <=> IMP. IMP + H2O <=> 1-(5'-Phosphoribosyl)-5-formamido-4-imidazolecarboxamide (R01127, EC 3.5.4.10). Catalysed by phosphoribosylaminoimidazolecarboxamide formyltransferase / IMP cyclohydrolase: purH.

Lysine biosynthesis, succinyl-DAP pathway, aspartate => lysine (module M00016, complete in this genome)
1) L-Aspartate <=> 4-Phospho-L-aspartate. Reaction R00480.
2) 4-Phospho-L-aspartate <=> L-Aspartate 4-semialdehyde. L-Aspartate 4-semialdehyde + Orthophosphate + NADP+ <=> 4-Phospho-L-aspartate + NADPH + H+ (R02291, EC 1.2.1.11). Catalysed by aspartate-semialdehyde dehydrogenase: asd (IHE35_01910).
3) L-Aspartate 4-semialdehyde <=> (2S,4S)-4-Hydroxy-2,3,4,5-tetrahydrodipicolinate. Reaction R10147.
4) (2S,4S)-4-Hydroxy-2,3,4,5-tetrahydrodipicolinate <=> 2,3,4,5-Tetrahydrodipicolinate. 2,3,4,5-Tetrahydrodipicolinate + NAD+ + H2O <=> (2S,4S)-4-Hydroxy-2,3,4,5-tetrahydrodipicolinate + NADH + H+ (R04198, EC 1.17.1.8). Catalysed by 4-hydroxy-tetrahydrodipicolinate reductase: dapB (IHE35_14315). Alternatively: 2,3,4,5-Tetrahydrodipicolinate + NADP+ + H2O <=> (2S,4S)-4-Hydroxy-2,3,4,5-tetrahydrodipicolinate + NADPH + H+ (R04199, EC 1.17.1.8). Catalysed by 4-hydroxy-tetrahydrodipicolinate reductase: dapB.
5) 2,3,4,5-Tetrahydrodipicolinate <=> N-Succinyl-2-L-amino-6-oxoheptanedioate. Succinyl-CoA + 2,3,4,5-Tetrahydrodipicolinate + H2O <=> CoA + N-Succinyl-2-L-amino-6-oxoheptanedioate (R04365, EC 2.3.1.117). Catalysed by 2,3,4,5-tetrahydropyridine-2,6-dicarboxylate N-succinyltransferase: dapD (IHE35_09825).
6) N-Succinyl-2-L-amino-6-oxoheptanedioate <=> N-Succinyl-LL-2,6-diaminoheptanedioate. Reaction R04475.
7) N-Succinyl-LL-2,6-diaminoheptanedioate <=> LL-2,6-Diaminoheptanedioate. N-Succinyl-LL-2,6-diaminoheptanedioate + H2O <=> Succinate + LL-2,6-Diaminoheptanedioate (R02734, EC 3.5.1.18). Catalysed by succinyl-diaminopimelate desuccinylase: dapE (IHE35_10925).
8) LL-2,6-Diaminoheptanedioate <=> meso-2,6-Diaminoheptanedioate (R02735, EC 5.1.1.7). Catalysed by diaminopimelate epimerase: dapF (IHE35_10155).
9) meso-2,6-Diaminoheptanedioate <=> L-Lysine. Reaction R00451.

Citrate cycle, second carbon oxidation, 2-oxoglutarate => oxaloacetate (module M00011, complete in this genome)
1) 2-Oxoglutarate + Enzyme N6-(lipoyl)lysine => [Dihydrolipoyllysine-residue succinyltransferase] S-succinyldihydrolipoyllysine. Reaction R00621 then R03316 or R01700.
2) [Dihydrolipoyllysine-residue succinyltransferase] S-succinyldihydrolipoyllysine => Succinyl-CoA + Enzyme N6-(dihydrolipoyl)lysine. Succinyl-CoA + Enzyme N6-(dihydrolipoyl)lysine <=> CoA + [Dihydrolipoyllysine-residue succinyltransferase] S-succinyldihydrolipoyllysine (R02570, EC 2.3.1.61). Catalysed by 2-oxoglutarate dehydrogenase E2 component (dihydrolipoamide succinyltransferase): odhB (IHE35_03975).
3) Enzyme N6-(dihydrolipoyl)lysine <=> Enzyme N6-(lipoyl)lysine. Enzyme N6-(dihydrolipoyl)lysine + NAD+ <=> Enzyme N6-(lipoyl)lysine + NADH + H+ (R07618, EC 1.8.1.4). Catalysed by dihydrolipoyl dehydrogenase: lpdA (IHE35_03980).
4) Succinyl-CoA <=> Succinate. ATP + Succinate + CoA <=> ADP + Orthophosphate + Succinyl-CoA (R00405, EC 6.2.1.5). Catalysed by succinyl-CoA synthetase alpha subunit: sucD (IHE35_03990); succinyl-CoA synthetase beta subunit: sucC (IHE35_03985).
5) Succinate <=> Fumarate. Quinone + Succinate <=> Hydroquinone + Fumarate (R02164, EC 1.3.5.1). Catalysed by succinate dehydrogenase membrane anchor subunit: sdhD (IHE35_03955).
6) Fumarate <=> (S)-Malate. (S)-Malate <=> Fumarate + H2O (R01082, EC 4.2.1.2). Catalysed by fumarate hydratase, class II: fumC (IHE35_06680).
7) (S)-Malate <=> Oxaloacetate. Reaction R00342 or R00361.

Benzoate degradation, benzoate => catechol / methylbenzoate => methylcatechol (module M00551, complete in this genome)
1) Benzoate <=> (1R,6S)-1,6-Dihydroxycyclohexa-2,4-diene-1-carboxylate. Benzoate + NADH + H+ + Oxygen <=> (1R,6S)-1,6-Dihydroxycyclohexa-2,4-diene-1-carboxylate + NAD+ (R05621, EC 1.14.12.10). Catalysed by benzoate/toluate 1,2-dioxygenase subunit alpha: benA (IHE35_07300); benzoate/toluate 1,2-dioxygenase subunit beta: benB (IHE35_07305).
2) (1R,6S)-1,6-Dihydroxycyclohexa-2,4-diene-1-carboxylate <=> Catechol. Reaction R00813.
3) New starting compound: Toluate <=> cis-1,2-Dihydroxy-4-methylcyclohexa-3,5-diene-1-carboxylate. Toluate + Oxygen + NADH + H+ <=> cis-1,2-Dihydroxy-4-methylcyclohexa-3,5-diene-1-carboxylate + NAD+ (R05290, EC 1.14.12.-). Catalysed by benzoate/toluate 1,2-dioxygenase subunit alpha: benA; benzoate/toluate 1,2-dioxygenase subunit beta: benB.
4) cis-1,2-Dihydroxy-4-methylcyclohexa-3,5-diene-1-carboxylate <=> 4-Methylcatechol. Reaction R05292.
5) New starting compound: o-Toluate <=> 1,2-Dihydroxy-6-methylcyclohexa-3,5-dienecarboxylate. o-Toluate + Oxygen + NADH + H+ <=> 1,2-Dihydroxy-6-methylcyclohexa-3,5-dienecarboxylate + NAD+ (R05428, EC 1.14.12.-). Catalysed by benzoate/toluate 1,2-dioxygenase subunit alpha: benA; benzoate/toluate 1,2-dioxygenase subunit beta: benB.
6) 1,2-Dihydroxy-6-methylcyclohexa-3,5-dienecarboxylate <=> 2,3-Dihydroxytoluene. Reaction R05314.
7) New starting compound: m-Methylbenzoate <=> 1,6-Dihydroxy-5-methylcyclohexa-2,4-dienecarboxylate. m-Methylbenzoate + NADH + Oxygen + H+ <=> 1,6-Dihydroxy-5-methylcyclohexa-2,4-dienecarboxylate + NAD+ (R05665, EC 1.14.12.-). Catalysed by benzoate/toluate 1,2-dioxygenase subunit alpha: benA; benzoate/toluate 1,2-dioxygenase subunit beta: benB.
8) 1,6-Dihydroxy-5-methylcyclohexa-2,4-dienecarboxylate <=> 2,3-Dihydroxytoluene. Reaction R05309.

Isoleucine biosynthesis, threonine => 2-oxobutanoate => isoleucine (module M00570, complete in this genome)
1) L-Threonine <=> 2-Oxobutanoate. L-Threonine <=> 2-Oxobutanoate + Ammonia (R00996, EC 4.3.1.19). Catalysed by threonine dehydratase: ilvA (IHE35_06265).
2) 2-Oxobutanoate <=> (S)-2-Aceto-2-hydroxybutanoate. Pyruvate + 2-Oxobutanoate <=> (S)-2-Aceto-2-hydroxybutanoate + CO2 (R08648, EC 2.2.1.6). Catalysed by acetolactate synthase I/III small subunit: ilvN (IHE35_02380).
3) (S)-2-Aceto-2-hydroxybutanoate <=> (R)-3-Hydroxy-3-methyl-2-oxopentanoate (R05069, EC 1.1.1.86). Catalysed by ketol-acid reductoisomerase: ilvC (IHE35_02385).
4) (R)-3-Hydroxy-3-methyl-2-oxopentanoate => (R)-2,3-Dihydroxy-3-methylpentanoate. (R)-2,3-Dihydroxy-3-methylpentanoate + NADP+ <=> (R)-3-Hydroxy-3-methyl-2-oxopentanoate + NADPH + H+ (R05068, EC 1.1.1.86). Catalysed by ketol-acid reductoisomerase: ilvC.
5) (R)-2,3-Dihydroxy-3-methylpentanoate <=> (S)-3-Methyl-2-oxopentanoic acid. Reaction R05070.
6) (S)-3-Methyl-2-oxopentanoic acid <=> L-Isoleucine. Reaction R02199.

Leucine biosynthesis, 2-oxoisovalerate => 2-oxoisocaproate (module M00432, complete in this genome)
1) 3-Methyl-2-oxobutanoic acid + Acetyl-CoA <=> alpha-Isopropylmalate. alpha-Isopropylmalate + CoA <=> Acetyl-CoA + 3-Methyl-2-oxobutanoic acid + H2O (R01213, EC 2.3.3.13). Catalysed by 2-isopropylmalate synthase: leuA (IHE35_02115).
2) alpha-Isopropylmalate => (2R,3S)-3-Isopropylmalate. alpha-Isopropylmalate <=> 2-Isopropylmaleate + H2O (R03968, EC 4.2.1.33). Catalysed by 3-isopropylmalate/(R)-2-methylmalate dehydratase small subunit: leuD (IHE35_01860). Then: (2R,3S)-3-Isopropylmalate <=> 2-Isopropylmaleate + H2O (R04001, EC 4.2.1.33). Catalysed by 3-isopropylmalate/(R)-2-methylmalate dehydratase small subunit: leuD.
3) (2R,3S)-3-Isopropylmalate <=> 4-Methyl-2-oxopentanoate. (2R,3S)-3-Isopropylmalate + NAD+ <=> (2S)-2-Isopropyl-3-oxosuccinate + NADH + H+ (R04426, EC 1.1.1.85). Catalysed by 3-isopropylmalate dehydrogenase: leuB (IHE35_01870). Then: 4-Methyl-2-oxopentanoate + CO2 <=> (2S)-2-Isopropyl-3-oxosuccinate (R01652). Non-enzymatic.

UDP-MurNAc biosynthesis, Fru-6P => UDP-MurNAc (module M00995, complete in this genome)
1) D-Fructose 6-phosphate <=> D-Glucosamine 6-phosphate. L-Glutamine + D-Fructose 6-phosphate <=> L-Glutamate + D-Glucosamine 6-phosphate (R00768, EC 2.6.1.16). Catalysed by glutamine---fructose-6-phosphate transaminase (isomerizing): glmS (IHE35_14130).
2) D-Glucosamine 6-phosphate <=> alpha-D-Glucosamine 1-phosphate. Reaction R02060.
3) alpha-D-Glucosamine 1-phosphate <=> N-Acetyl-alpha-D-glucosamine 1-phosphate. Acetyl-CoA + alpha-D-Glucosamine 1-phosphate <=> CoA + N-Acetyl-alpha-D-glucosamine 1-phosphate (R05332, EC 2.3.1.157). Catalysed by bifunctional UDP-N-acetylglucosamine pyrophosphorylase / glucosamine-1-phosphate N-acetyltransferase: glmU (IHE35_14125).
4) N-Acetyl-alpha-D-glucosamine 1-phosphate <=> UDP-N-acetyl-alpha-D-glucosamine. UTP + N-Acetyl-alpha-D-glucosamine 1-phosphate <=> Diphosphate + UDP-N-acetyl-alpha-D-glucosamine (R00416, EC 2.7.7.23). Catalysed by bifunctional UDP-N-acetylglucosamine pyrophosphorylase / glucosamine-1-phosphate N-acetyltransferase: glmU.
5) UDP-N-acetyl-alpha-D-glucosamine <=> UDP-N-acetyl-3-(1-carboxyvinyl)-D-glucosamine. Phosphoenolpyruvate + UDP-N-acetyl-alpha-D-glucosamine <=> UDP-N-acetyl-3-(1-carboxyvinyl)-D-glucosamine + Orthophosphate (R00660, EC 2.5.1.7). Catalysed by UDP-N-acetylglucosamine 1-carboxyvinyltransferase: murA (IHE35_11605).
6) UDP-N-acetyl-3-(1-carboxyvinyl)-D-glucosamine <=> UDP-N-acetylmuramate. Reaction R03191 or R03192.

Arginine biosynthesis, ornithine => arginine (module M00844, complete in this genome)
1) Carbamoyl phosphate + L-Ornithine <=> L-Citrulline. Carbamoyl phosphate + L-Ornithine <=> Orthophosphate + L-Citrulline (R01398, EC 2.1.3.3). Catalysed by ornithine carbamoyltransferase: argF (IHE35_06335).
2) L-Citrulline + L-Aspartate <=> N-(L-Arginino)succinate. ATP + L-Citrulline + L-Aspartate <=> AMP + Diphosphate + N-(L-Arginino)succinate (R01954, EC 6.3.4.5). Catalysed by argininosuccinate synthase: argG (IHE35_04530).
3) N-(L-Arginino)succinate <=> L-Arginine + Fumarate. N-(L-Arginino)succinate <=> Fumarate + L-Arginine (R01086, EC 4.3.2.1). Catalysed by argininosuccinate lyase: argH (IHE35_01130).

Cysteine biosynthesis, serine => cysteine (module M00021, complete in this genome)
1) L-Serine <=> O-Acetyl-L-serine. L-Serine + Acetyl-CoA <=> O-Acetyl-L-serine + CoA (R00586, EC 2.3.1.30). Catalysed by serine O-acetyltransferase: cysE (IHE35_05770).
2) O-Acetyl-L-serine + Hydrogen sulfide <=> L-Cysteine. O-Acetyl-L-serine + Hydrogen sulfide <=> L-Cysteine + Acetate (R00897, EC 2.5.1.47). Catalysed by cysteine synthase: cysK (IHE35_07415).

Adenine ribonucleotide biosynthesis, IMP => ADP,ATP (module M00049, complete in this genome)
1) IMP <=> N6-(1,2-Dicarboxyethyl)-AMP. Reaction R01135.
2) N6-(1,2-Dicarboxyethyl)-AMP <=> AMP. N6-(1,2-Dicarboxyethyl)-AMP <=> Fumarate + AMP (R01083, EC 4.3.2.2). Catalysed by adenylosuccinate lyase: purB.
3) AMP => ADP. Reaction R00127 or R00333.
4) ADP <=> ATP. ATP + NDP <=> ADP + Nucleoside triphosphate (R00331, EC 2.7.4.6). Catalysed by nucleoside-diphosphate kinase: ndk (IHE35_02420).

Lipoic acid biosynthesis, plants and bacteria, octanoyl-ACP => dihydrolipoyl-E2/H (module M00881, complete in this genome)
1) Octanoyl-[acp] <=> [Lipoyl-carrier protein E2]-N6-octanoyl-L-lysine. Reaction R12427.
2) [Lipoyl-carrier protein E2]-N6-octanoyl-L-lysine <=> Enzyme N6-(dihydrolipoyl)lysine. [Lipoyl-carrier protein E2]-N6-octanoyl-L-lysine + [Fe-S] cluster scaffold protein carrying a [4Fe-4S]2+ cluster + 2 S-Adenosyl-L-methionine + 2 Reduced [2Fe-2S] ferredoxin + 8 H+ <=> Enzyme N6-(dihydrolipoyl)lysine + [Fe-S] cluster scaffold protein + 2 Hydrogen sulfide + 4 Fe2+ + 2 L-Methionine + 2 5'-Deoxyadenosine + 2 Oxidized [2Fe-2S] ferredoxin (R12423, EC 2.8.1.8). Catalysed by lipoyl synthase: lipA (IHE35_04770).
3) From the substrate of step 1: Octanoyl-[acp] <=> [Glycine cleavage system H]-N6-octanoyl-L-lysine. Reaction R12428.
4) [Glycine cleavage system H]-N6-octanoyl-L-lysine <=> Dihydrolipoylprotein. [Glycine cleavage system H]-N6-octanoyl-L-lysine + [Fe-S] cluster scaffold protein carrying a [4Fe-4S]2+ cluster + 2 S-Adenosyl-L-methionine + 2 Reduced [2Fe-2S] ferredoxin + 8 H+ <=> Dihydrolipoylprotein + [Fe-S] cluster scaffold protein + 2 Hydrogen sulfide + 4 Fe2+ + 2 L-Methionine + 2 5'-Deoxyadenosine + 2 Oxidized [2Fe-2S] ferredoxin (R12424, EC 2.8.1.8). Catalysed by lipoyl synthase: lipA.

Proline degradation, proline => glutamate (module M00970, complete in this genome)
1) L-Proline <=> (S)-1-Pyrroline-5-carboxylate. L-Proline + Quinone <=> (S)-1-Pyrroline-5-carboxylate + Hydroquinone (R01253, EC 1.5.5.2). Catalysed by RHH-type transcriptional regulator, proline utilization regulon repressor / proline dehydrogenase / delta 1-pyrroline-5-carboxylate dehydrogenase: putA (IHE35_06110).
2) (S)-1-Pyrroline-5-carboxylate <=> L-Glutamate 5-semialdehyde. L-Glutamate 5-semialdehyde <=> (S)-1-Pyrroline-5-carboxylate + H2O (R03314). Non-enzymatic.
3) L-Glutamate 5-semialdehyde <=> L-Glutamate. L-Glutamate 5-semialdehyde + NADP+ + H2O <=> L-Glutamate + NADPH + H+ (R13148, EC 1.2.1.88). Catalysed by RHH-type transcriptional regulator, proline utilization regulon repressor / proline dehydrogenase / delta 1-pyrroline-5-carboxylate dehydrogenase: putA.

Deoxyribonucleotide biosynthesis, ADP/GDP/CDP/UDP => dATP/dGTP/dCTP/dUTP (module M00053, partly present)
1) ADP <=> dADP. Reaction R02017.
2) dADP <=> dATP. ATP + dADP <=> ADP + dATP (R01137, EC 2.7.4.6). Catalysed by nucleoside-diphosphate kinase: ndk.
3) New starting compound: GDP <=> dGDP. Reaction R02019.
4) dGDP <=> dGTP. ATP + dGDP <=> ADP + dGTP (R01857, EC 2.7.4.6). Catalysed by nucleoside-diphosphate kinase: ndk.
5) New starting compound: CDP <=> dCDP. Reaction R02024.
6) dCDP <=> dCTP. ATP + dCDP <=> ADP + dCTP (R02326, EC 2.7.4.6). Catalysed by nucleoside-diphosphate kinase: ndk.
7) New starting compound: UDP <=> dUDP. Reaction R02018.
8) dUDP <=> dUTP. ATP + dUDP <=> ADP + dUTP (R02331, EC 2.7.4.6). Catalysed by nucleoside-diphosphate kinase: ndk.

Guanine ribonucleotide biosynthesis, IMP => GDP,GTP (module M00050, partly present)
1) IMP <=> Xanthosine 5'-phosphate. Reaction R01130.
2) Xanthosine 5'-phosphate <=> GMP. ATP + Xanthosine 5'-phosphate + Ammonia <=> AMP + Diphosphate + GMP (R01230, EC 6.3.5.2). Catalysed by GMP synthase (glutamine-hydrolysing): guaA (IHE35_14030). Alternatively: ATP + Xanthosine 5'-phosphate + L-Glutamine + H2O <=> AMP + Diphosphate + GMP + L-Glutamate (R01231, EC 6.3.5.2). Catalysed by GMP synthase (glutamine-hydrolysing): guaA.
3) GMP <=> GDP. Reaction R00332.
4) GDP <=> GTP. ATP + GDP <=> ADP + GTP (R00330, EC 2.7.4.6). Catalysed by nucleoside-diphosphate kinase: ndk.

Pyrimidine ribonucleotide biosynthesis, UMP => UDP/UTP,CDP/CTP (module M00052, partly present)
1) UMP <=> UDP. ATP + UMP <=> ADP + UDP (R00158, EC 2.7.4.22). Catalysed by uridylate kinase: pyrH (IHE35_05885).
2) UDP <=> UTP. ATP + UDP <=> ADP + UTP (R00156, EC 2.7.4.6). Catalysed by nucleoside-diphosphate kinase: ndk.
3) UTP <=> CTP. Reaction R00571 or R00573.
4) CTP <=> CDP. ATP + CDP <=> ADP + CTP (R00570, EC 2.7.4.6). Catalysed by nucleoside-diphosphate kinase: ndk.

Pentose phosphate pathway, non-oxidative phase, fructose-6P => ribose-5P (module M00007, partly present)
1) D-Fructose 6-phosphate + D-Glyceraldehyde 3-phosphate <=> D-Erythrose 4-phosphate + D-Xylulose 5-phosphate (R01067, EC 2.2.1.1). Catalysed by transketolase: tkt (IHE35_05620).
2) D-Erythrose 4-phosphate + D-Fructose 6-phosphate <=> Sedoheptulose 7-phosphate + D-Glyceraldehyde 3-phosphate. Reaction R08575.
3) Sedoheptulose 7-phosphate + D-Glyceraldehyde 3-phosphate <=> D-Ribose 5-phosphate + D-Xylulose 5-phosphate (R01641, EC 2.2.1.1). Catalysed by transketolase: tkt.
4) D-Xylulose 5-phosphate <=> D-Ribulose 5-phosphate. Reaction R01529.
5) D-Ribulose 5-phosphate <=> D-Ribose 5-phosphate. D-Ribose 5-phosphate <=> D-Ribulose 5-phosphate (R01056, EC 5.3.1.6). Catalysed by ribose 5-phosphate isomerase A: rpiA (IHE35_06270).

Serine biosynthesis, glycerate-3P => serine (module M00020, partly present)
1) 3-Phospho-D-glycerate <=> 3-Phosphonooxypyruvate. Reaction R01513.
2) 3-Phosphonooxypyruvate <=> O-Phospho-L-serine. O-Phospho-L-serine + 2-Oxoglutarate <=> 3-Phosphonooxypyruvate + L-Glutamate (R04173, EC 2.6.1.52). Catalysed by phosphoserine aminotransferase: serC (IHE35_10070).
3) O-Phospho-L-serine <=> L-Serine. O-Phospho-L-serine + H2O <=> L-Serine + Orthophosphate (R00582, EC 3.1.3.3). Catalysed by phosphoserine phosphatase: serB (IHE35_00335); phosphoserine / homoserine phosphotransferase: thrH (IHE35_03615).

Catechol ortho-cleavage, catechol => 3-oxoadipate (module M00568, partly present)
1) Catechol <=> cis,cis-Muconate. Catechol + Oxygen <=> cis,cis-Muconate (R00817, EC 1.13.11.1). Catalysed by catechol 1,2-dioxygenase: catA (IHE35_07295).
2) cis,cis-Muconate <=> (S)-5-Oxo-2,5-dihydrofuran-2-acetate. Reaction R06989.
3) (S)-5-Oxo-2,5-dihydrofuran-2-acetate <=> 2-Oxo-2,3-dihydrofuran-5-acetate (R06990, EC 5.3.3.4). Catalysed by muconolactone D-isomerase: catC (IHE35_07290).
4) 2-Oxo-2,3-dihydrofuran-5-acetate <=> 3-Oxoadipate. Reaction R02991.

Further reactions
* Acetyl-[acyl-carrier protein] + Malonyl-[acyl-carrier protein] <=> Acetoacetyl-[acp]. Acetyl-[acyl-carrier protein] + Malonyl-[acyl-carrier protein] <=> Acetoacetyl-[acp] + CO2 + Acyl-carrier protein (R04355, EC 2.3.1.41). Catalysed by 3-oxoacyl-[acyl-carrier-protein] synthase I: IHE35_03190.
* Butyryl-[acp] + Malonyl-[acyl-carrier protein] <=> 3-Oxohexanoyl-[acp]. Butyryl-[acp] + Malonyl-[acyl-carrier protein] <=> 3-Oxohexanoyl-[acp] + CO2 + Acyl-carrier protein (R04952, EC 2.3.1.41). Catalysed by 3-oxoacyl-[acyl-carrier-protein] synthase I: IHE35_03190.
* Hexanoyl-[acp] + Malonyl-[acyl-carrier protein] <=> 3-Oxooctanoyl-[acp]. Hexanoyl-[acp] + Malonyl-[acyl-carrier protein] <=> 3-Oxooctanoyl-[acp] + CO2 + Acyl-carrier protein (R04957, EC 2.3.1.41). Catalysed by 3-oxoacyl-[acyl-carrier-protein] synthase I: IHE35_03190.
* Octanoyl-[acp] + Malonyl-[acyl-carrier protein] <=> 3-Oxodecanoyl-[acp]. Octanoyl-[acp] + Malonyl-[acyl-carrier protein] <=> 3-Oxodecanoyl-[acp] + CO2 + Acyl-carrier protein (R04960, EC 2.3.1.41). Catalysed by 3-oxoacyl-[acyl-carrier-protein] synthase I: IHE35_03190.
* Decanoyl-[acp] + Malonyl-[acyl-carrier protein] <=> 3-Oxododecanoyl-[acp]. Decanoyl-[acp] + Malonyl-[acyl-carrier protein] <=> 3-Oxododecanoyl-[acp] + CO2 + Acyl-carrier protein (R04963, EC 2.3.1.41). Catalysed by 3-oxoacyl-[acyl-carrier-protein] synthase I: IHE35_03190.
* Dodecanoyl-[acyl-carrier protein] + Malonyl-[acyl-carrier protein] <=> 3-Oxotetradecanoyl-[acp]. Dodecanoyl-[acyl-carrier protein] + Malonyl-[acyl-carrier protein] <=> 3-Oxotetradecanoyl-[acp] + CO2 + Acyl-carrier protein (R04726, EC 2.3.1.41). Catalysed by 3-oxoacyl-[acyl-carrier-protein] synthase I: IHE35_03190.
* Tetradecanoyl-[acp] + Malonyl-[acyl-carrier protein] <=> 3-Oxohexadecanoyl-[acp]. Tetradecanoyl-[acp] + Malonyl-[acyl-carrier protein] <=> 3-Oxohexadecanoyl-[acp] + CO2 + Acyl-carrier protein (R04968, EC 2.3.1.41). Catalysed by 3-oxoacyl-[acyl-carrier-protein] synthase I: IHE35_03190.
* Acetyl-CoA <=> Malonyl-CoA. ATP + Acetyl-CoA + HCO3- <=> ADP + Orthophosphate + Malonyl-CoA (R00742, EC 6.4.1.2). Catalysed by acetyl-CoA carboxylase, biotin carboxylase subunit: accC (IHE35_06415); acetyl-CoA carboxylase biotin carboxyl carrier protein: accB (IHE35_06420).
* 3-Hydroxypropionyl-CoA <=> Propenoyl-CoA. 3-Hydroxypropionyl-CoA <=> Propenoyl-CoA + H2O (R03045, EC 4.2.1.17). Catalysed by 3-hydroxyacyl-CoA dehydrogenase / enoyl-CoA hydratase / 3-hydroxybutyryl-CoA epimerase / enoyl-CoA isomerase: fadB.
* 3-Oxo-OPC8-CoA <=> OPC6-CoA. OPC6-CoA + Acetyl-CoA <=> CoA + 3-Oxo-OPC8-CoA (R07891, EC 2.3.1.16). Catalysed by acetyl-CoA acyltransferase: fadA.
* 3-Oxo-OPC6-CoA <=> OPC4-CoA. OPC4-CoA + Acetyl-CoA <=> CoA + 3-Oxo-OPC6-CoA (R07895, EC 2.3.1.16). Catalysed by acetyl-CoA acyltransferase: fadA.
* 3-Oxo-OPC4-CoA <=> (+)-7-Isojasmonic acid CoA. (+)-7-Isojasmonic acid CoA + Acetyl-CoA <=> CoA + 3-Oxo-OPC4-CoA (R07899, EC 2.3.1.16). Catalysed by acetyl-CoA acyltransferase: fadA.
* Pyruvate <=> Phosphoenolpyruvate. ATP + Pyruvate + H2O <=> AMP + Phosphoenolpyruvate + Orthophosphate (R00199, EC 2.7.9.2). Catalysed by pyruvate, water dikinase: ppsA (IHE35_08300).
* Phosphoenolpyruvate <=> Oxaloacetate. Orthophosphate + Oxaloacetate <=> H2O + Phosphoenolpyruvate + CO2 (R00345, EC 4.1.1.31). Catalysed by phosphoenolpyruvate carboxylase: ppc (IHE35_14355).
* Oxaloacetate + Acetyl-CoA <=> Citrate. Citrate + CoA <=> Acetyl-CoA + H2O + Oxaloacetate (R00351, EC 2.3.3.1). Catalysed by citrate synthase: gltA (IHE35_03945).
* 2-Oxoglutarate <=> L-Glutamate. L-Glutamate + NADP+ + H2O <=> 2-Oxoglutarate + Ammonia + NADPH + H+ (R00248, EC 1.4.1.13, 1.4.1.4). Catalysed by glutamate dehydrogenase (NADP+): gdhA (IHE35_04205); glutamate synthase (NADPH) large chain: gltB (IHE35_13170); glutamate synthase (NADPH) small chain: IHE35_13165.
* 3-Phospho-D-glyceroyl phosphate <=> D-Glyceraldehyde 3-phosphate. D-Glyceraldehyde 3-phosphate + Orthophosphate + NAD+ <=> 3-Phospho-D-glyceroyl phosphate + NADH + H+ (R01061, EC 1.2.1.12). Catalysed by glyceraldehyde 3-phosphate dehydrogenase (phosphorylating): IHE35_04835.
* D-Fructose 1,6-bisphosphate <=> D-Fructose 6-phosphate. D-Fructose 1,6-bisphosphate + H2O <=> D-Fructose 6-phosphate + Orthophosphate (R00762, EC 3.1.3.11). Catalysed by fructose-1,6-bisphosphatase I: IHE35_09960.
* Pyruvate <=> (S)-2-Acetolactate. (S)-2-Acetolactate + CO2 <=> 2 Pyruvate (R00226, EC 2.2.1.6). Catalysed by acetolactate synthase I/III small subunit: ilvN.
* (S)-2-Acetolactate <=> 3-Hydroxy-3-methyl-2-oxobutanoic acid (R05071, EC 1.1.1.86). Catalysed by ketol-acid reductoisomerase: ilvC.
* 3-Hydroxy-3-methyl-2-oxobutanoic acid => (R)-2,3-Dihydroxy-3-methylbutanoate. (R)-2,3-Dihydroxy-3-methylbutanoate + NADP+ <=> 3-Hydroxy-3-methyl-2-oxobutanoic acid + NADPH + H+ (R04440, EC 1.1.1.86). Catalysed by ketol-acid reductoisomerase: ilvC.
* (S)-2-Acetolactate => (R)-2,3-Dihydroxy-3-methylbutanoate. (R)-2,3-Dihydroxy-3-methylbutanoate + NADP+ <=> (S)-2-Acetolactate + NADPH + H+ (R04439, EC 1.1.1.86). Catalysed by ketol-acid reductoisomerase: ilvC.
* 3-Phospho-D-glycerate <=> 2-Phospho-D-glycerate. 2-Phospho-D-glycerate <=> 3-Phospho-D-glycerate (R01518, EC 5.4.2.12). Catalysed by 2,3-bisphosphoglycerate-independent phosphoglycerate mutase: IHE35_13590.
* 5-Phospho-alpha-D-ribose 1-diphosphate <=> 1-(5-Phospho-D-ribosyl)-ATP. 1-(5-Phospho-D-ribosyl)-ATP + Diphosphate <=> ATP + 5-Phospho-alpha-D-ribose 1-diphosphate (R01071, EC 2.4.2.17). Catalysed by ATP phosphoribosyltransferase: IHE35_11600.
* L-Histidinol <=> L-Histidinal. L-Histidinol + NAD+ <=> L-Histidinal + NADH + H+ (R03012, EC 1.1.1.23). Catalysed by histidinol dehydrogenase: hisD (IHE35_11590).
* L-Histidinal <=> L-Histidine. L-Histidinal + H2O + NAD+ <=> L-Histidine + NADH + H+ (R01163, EC 1.1.1.23). Catalysed by histidinol dehydrogenase: hisD.
* UDP-N-acetyl-alpha-D-glucosamine <=> UDP-3-O-(3-hydroxytetradecanoyl)-N-acetylglucosamine. (3R)-3-Hydroxytetradecanoyl-[acyl-carrier protein] + UDP-N-acetyl-alpha-D-glucosamine <=> Acyl-carrier protein + UDP-3-O-(3-hydroxytetradecanoyl)-N-acetylglucosamine (R04567, EC 2.3.1.129). Catalysed by UDP-N-acetylglucosamine acyltransferase: lpxA (IHE35_05935).
* UDP-2,3-bis(3-hydroxytetradecanoyl)glucosamine + Lipid X <=> Lipid A disaccharide. UDP-2,3-bis(3-hydroxytetradecanoyl)glucosamine + Lipid X <=> UDP + Lipid A disaccharide (R04606, EC 2.4.1.182). Catalysed by lipid-A-disaccharide synthase: lpxB (IHE35_07600).
* 5-Aminolevulinate <=> Porphobilinogen. 2 5-Aminolevulinate <=> Porphobilinogen + 2 H2O (R00036, EC 4.2.1.24). Catalysed by porphobilinogen synthase: hemB (IHE35_03380).
* Porphobilinogen <=> Hydroxymethylbilane. 4 Porphobilinogen + H2O <=> Hydroxymethylbilane + 4 Ammonia (R00084, EC 2.5.1.61). Catalysed by hydroxymethylbilane synthase: hemC (IHE35_01145).
* Coproporphyrinogen III <=> Protoporphyrinogen IX. Coproporphyrinogen III + Oxygen <=> Protoporphyrinogen IX + 2 CO2 + 2 H2O (R03220, EC 1.3.3.3). Catalysed by coproporphyrinogen III oxidase: hemF (IHE35_12845).
* Glycine <=> Ammonia. Glycine + Tetrahydrofolate + NAD+ <=> 5,10-Methylenetetrahydrofolate + Ammonia + CO2 + NADH + H+ (R01221, EC 1.4.1.27). Catalysed by dihydrolipoyl dehydrogenase: lpdA; glycine cleavage system H protein: gcvH (IHE35_07475).
* Malonyl-[acp] methyl ester <=> 3-Ketoglutaryl-[acp] methyl ester. Malonyl-[acp] methyl ester + Malonyl-[acyl-carrier protein] <=> 3-Ketoglutaryl-[acp] methyl ester + CO2 + Acyl-carrier protein (R10115, EC 2.3.1.41). Catalysed by 3-oxoacyl-[acyl-carrier-protein] synthase I: IHE35_03190.
